Glycolysis / Gluconeogenesis in Mycoplasma crocodyli MP145
Subsystem of KBase model GCF_000025845.1, a genome-scale metabolic model of Mycoplasma crocodyli MP145. It holds 13 reactions and 13 genes.
The model file names no subsystems; reactions are grouped by the subsystem or pathway that their identifiers have in BiGG, VMH, KEGG or MetaCyc, so a group may be only a fragment of its pathway.

reaction | equation | compartment | EC | gene rule | PMID
rxn00148_c0: ATP:pyruvate 2-O-phosphotransferase | ATP + Pyruvate <=> ADP + Phosphoenolpyruvate + H+ | cytosol | 2.7.1.40 | MCRO_RS02685 | -
rxn00459_c0: 2-phospho-D-glycerate hydro-lyase (phosphoenolpyruvate-forming) | 2-Phospho-D-glycerate <=> H2O + Phosphoenolpyruvate | cytosol | 4.2.1.11 | MCRO_RS00090 | -
rxn00781_c0: D-Glyceraldehyde-3-phosphate:NAD+ oxidoreductase(phosphorylating) | NAD + Phosphate + Glyceraldehyde3-phosphate <=> NADH + H+ + 1,3-Bisphospho-D-glycerate | cytosol | 1.2.1.12, 1.2.1.59 | MCRO_RS02865 | -
rxn01100_c0: ATP:3-phospho-D-glycerate 1-phosphotransferase | ATP + 3-Phosphoglycerate <=> ADP + 1,3-Bisphospho-D-glycerate | cytosol | 2.7.2.3 | MCRO_RS02340 | -
rxn00747_c0: D-glyceraldehyde-3-phosphate aldose-ketose-isomerase | Glyceraldehyde3-phosphate <=> Glycerone-phosphate | cytosol | 5.3.1.1 | MCRO_RS03415 | -
rxn01871_c0: acetyl-CoA:enzyme N6-(dihydrolipoyl)lysine S-acetyltransferase | Acetyl-CoA + Dihydrolipoamide <=> CoA + S-Acetyldihydrolipoamide | cytosol | 2.3.1.12 | MCRO_RS02105 | -
rxn02342_c0: 2-(alpha-Hydroxyethyl)thiamine diphosphate:lipoamide | Lipoamide + 2-Hydroxyethyl-ThPP <=> TPP + S-Acetyldihydrolipoamide | cytosol | 1.2.4.1 | MCRO_RS02100 and MCRO_RS02095 | -
rxn00011_c0: pyruvate:thiamin diphosphate acetaldehydetransferase (decarboxylating) | Pyruvate + TPP + H+ => CO2 + 2-Hydroxyethyl-ThPP | cytosol | 1.2.4.1, 2.2.1.6, 4.1.1.1 | MCRO_RS02100 and MCRO_RS02095 | -
rxn01106_c0: 2-Phospho-D-glycerate 2,3-phosphomutase | 2-Phospho-D-glycerate <=> 3-Phosphoglycerate | cytosol | 5.4.2.1, 5.4.2.11, 5.4.2.12 | MCRO_RS00165 | -
rxn00543_c0: Ethanol:NAD+ oxidoreductase | NAD + Ethanol <=> NADH + H+ + Acetaldehyde | cytosol | 1.1.1.1, 1.1.1.71 | MCRO_RS03000 | -
rxn00506_c0: Acetaldehyde:NAD+ oxidoreductase | H2O + NAD + Acetaldehyde => NADH + Acetate + 2 H+ | cytosol | 1.2.1.3, 1.2.1.5 | MCRO_RS02760 | -
rxn01977_c0: alpha-D-Glucose 6-phosphate ketol-isomerase | D-glucose-6-phosphate <=> beta-D-Glucose 6-phosphate | cytosol | 5.1.3.15, 5.3.1.9 | MCRO_RS01345 and MCRO_RS02115 | -
rxn02380_c0: beta-D-Glucose 6-phosphate ketol-isomerase | beta-D-Glucose 6-phosphate <=> D-fructose-6-phosphate | cytosol | 5.3.1.9 | MCRO_RS02115 and MCRO_RS01345 | -

Genes: MCRO_RS02100, MCRO_RS02095, MCRO_RS02685, MCRO_RS02865, MCRO_RS02760, MCRO_RS02115, MCRO_RS01345, MCRO_RS03415, MCRO_RS02105, MCRO_RS02340, MCRO_RS00165, MCRO_RS03000, MCRO_RS00090